Microbial metabolism in diverse environments - Sphingobacterium sp. ML3W (part 1 of 2)
KEGG pathway sht01120
Organism: Sphingobacterium sp. ML3W (Prokaryotes > Bacteria > Bacteroidota > Sphingobacterium)
Projected from a reference pathway through KEGG orthologs, so not all of it need apply to this organism.
Class: Pathway map

Benzoate degradation, benzoate => catechol / methylbenzoate => methylcatechol (module M00551, complete in this genome)
(1) Benzoate <=> (1R,6S)-1,6-Dihydroxycyclohexa-2,4-diene-1-carboxylate. Benzoate + NADH + H+ + Oxygen <=> (1R,6S)-1,6-Dihydroxycyclohexa-2,4-diene-1-carboxylate + NAD+ (R05621, EC 1.14.12.10). Catalysed by benzoate/toluate 1,2-dioxygenase subunit alpha: KO02_15960; benzoate/toluate 1,2-dioxygenase subunit beta: KO02_15965; benzoate/toluate 1,2-dioxygenase reductase component: KO02_15970.
(2) (1R,6S)-1,6-Dihydroxycyclohexa-2,4-diene-1-carboxylate <=> Catechol. (1R,6S)-1,6-Dihydroxycyclohexa-2,4-diene-1-carboxylate + NAD+ <=> Catechol + NADH + CO2 + H+ (R00813, EC 1.3.1.25). Catalysed by dihydroxycyclohexadiene carboxylate dehydrogenase: benD (KO02_15975).
(3) New starting compound: Toluate <=> cis-1,2-Dihydroxy-4-methylcyclohexa-3,5-diene-1-carboxylate. Toluate + Oxygen + NADH + H+ <=> cis-1,2-Dihydroxy-4-methylcyclohexa-3,5-diene-1-carboxylate + NAD+ (R05290, EC 1.14.12.-). Catalysed by benzoate/toluate 1,2-dioxygenase subunit alpha: KO02_15960; benzoate/toluate 1,2-dioxygenase subunit beta: KO02_15965; benzoate/toluate 1,2-dioxygenase reductase component: KO02_15970.
(4) cis-1,2-Dihydroxy-4-methylcyclohexa-3,5-diene-1-carboxylate <=> 4-Methylcatechol. cis-1,2-Dihydroxy-4-methylcyclohexa-3,5-diene-1-carboxylate + NAD+ <=> 4-Methylcatechol + CO2 + NADH + H+ (R05292, EC 1.3.1.67). Catalysed by dihydroxycyclohexadiene carboxylate dehydrogenase: benD.
(5) New starting compound: o-Toluate <=> 1,2-Dihydroxy-6-methylcyclohexa-3,5-dienecarboxylate. o-Toluate + Oxygen + NADH + H+ <=> 1,2-Dihydroxy-6-methylcyclohexa-3,5-dienecarboxylate + NAD+ (R05428, EC 1.14.12.-). Catalysed by benzoate/toluate 1,2-dioxygenase subunit alpha: KO02_15960; benzoate/toluate 1,2-dioxygenase subunit beta: KO02_15965; benzoate/toluate 1,2-dioxygenase reductase component: KO02_15970.
(6) 1,2-Dihydroxy-6-methylcyclohexa-3,5-dienecarboxylate <=> 2,3-Dihydroxytoluene. 1,2-Dihydroxy-6-methylcyclohexa-3,5-dienecarboxylate + NAD+ <=> 2,3-Dihydroxytoluene + NADH + CO2 + H+ (R05314, EC 1.3.1.68). Catalysed by dihydroxycyclohexadiene carboxylate dehydrogenase: benD.
(7) New starting compound: m-Methylbenzoate <=> 1,6-Dihydroxy-5-methylcyclohexa-2,4-dienecarboxylate. m-Methylbenzoate + NADH + Oxygen + H+ <=> 1,6-Dihydroxy-5-methylcyclohexa-2,4-dienecarboxylate + NAD+ (R05665, EC 1.14.12.-). Catalysed by benzoate/toluate 1,2-dioxygenase subunit alpha: KO02_15960; benzoate/toluate 1,2-dioxygenase subunit beta: KO02_15965; benzoate/toluate 1,2-dioxygenase reductase component: KO02_15970.
(8) 1,6-Dihydroxy-5-methylcyclohexa-2,4-dienecarboxylate <=> 2,3-Dihydroxytoluene. 1,6-Dihydroxy-5-methylcyclohexa-2,4-dienecarboxylate + NAD+ <=> 2,3-Dihydroxytoluene + CO2 + NADH + H+ (R05309, EC 1.3.1.-). Catalysed by dihydroxycyclohexadiene carboxylate dehydrogenase: benD.

Methylcitrate cycle (module M00982, complete in this genome)
(1) Oxaloacetate + Propanoyl-CoA <=> 2-Methylcitrate. 2-Methylcitrate + CoA <=> Propanoyl-CoA + Oxaloacetate + H2O (R00931, EC 2.3.3.5). Catalysed by 2-methylcitrate synthase: KO02_06525.
(2) 2-Methylcitrate <=> 2-Methyl-trans-aconitate. Reaction R11263. No gene is listed for this step.
(3) 2-Methyl-trans-aconitate <=> (Z)-But-2-ene-1,2,3-tricarboxylate. Reaction R11264. No gene is listed for this step.
  Alternative to steps 2-3: 2-Methylcitrate <=> (Z)-But-2-ene-1,2,3-tricarboxylate. 2-Methylcitrate <=> (Z)-But-2-ene-1,2,3-tricarboxylate + H2O (R04424, EC 4.2.1.79). Catalysed by 2-methylcitrate dehydratase: prpD (KO02_06530).
(4) (Z)-But-2-ene-1,2,3-tricarboxylate <=> (2S,3R)-3-Hydroxybutane-1,2,3-tricarboxylate. (2S,3R)-3-Hydroxybutane-1,2,3-tricarboxylate <=> (Z)-But-2-ene-1,2,3-tricarboxylate + H2O (R04425, EC 4.2.1.99). Catalysed by aconitate hydratase 2 / 2-methylisocitrate dehydratase: KO02_14275; aconitate hydratase A / 2-methylisocitrate dehydratase: acnA (KO02_11275), KO02_14270.
(5) (2S,3R)-3-Hydroxybutane-1,2,3-tricarboxylate <=> Succinate. (2S,3R)-3-Hydroxybutane-1,2,3-tricarboxylate <=> Pyruvate + Succinate (R00409, EC 4.1.3.30). Catalysed by methylisocitrate lyase: prpB (KO02_06520).
(6) Succinate <=> Fumarate. Quinone + Succinate <=> Hydroquinone + Fumarate (R02164, EC 1.3.5.1). Catalysed by succinate dehydrogenase flavoprotein subunit: sdhA (KO02_02595); succinate dehydrogenase iron-sulfur subunit: KO02_02590, KO02_08195; succinate dehydrogenase cytochrome b subunit: KO02_02600.
(7) Fumarate <=> (S)-Malate. (S)-Malate <=> Fumarate + H2O (R01082, EC 4.2.1.2). Catalysed by fumarate hydratase, class II: fumC (KO02_20570).
(8) (S)-Malate <=> Oxaloacetate. (S)-Malate + NAD+ <=> Oxaloacetate + NADH + H+ (R00342, EC 1.1.1.37). Catalysed by malate dehydrogenase: KO02_17125. Alternatively: (S)-Malate + Quinone <=> Oxaloacetate + Hydroquinone (R00361, EC 1.1.5.4). Catalysed by malate dehydrogenase (quinone): KO02_07995.

Pentose phosphate pathway, non-oxidative phase, fructose-6P => ribose-5P (module M00007, complete in this genome)
(1) D-Fructose 6-phosphate + D-Glyceraldehyde 3-phosphate <=> D-Erythrose 4-phosphate + D-Xylulose 5-phosphate (R01067, EC 2.2.1.1). Catalysed by transketolase: KO02_18730, KO02_18735.
(2) D-Erythrose 4-phosphate + D-Fructose 6-phosphate <=> Sedoheptulose 7-phosphate + D-Glyceraldehyde 3-phosphate. Sedoheptulose 7-phosphate + D-Glyceraldehyde 3-phosphate <=> D-Erythrose 4-phosphate + D-Fructose 6-phosphate (R08575, EC 2.2.1.2). Catalysed by transaldolase: KO02_17145.
(3) Sedoheptulose 7-phosphate + D-Glyceraldehyde 3-phosphate <=> D-Ribose 5-phosphate + D-Xylulose 5-phosphate (R01641, EC 2.2.1.1). Catalysed by transketolase: KO02_18730, KO02_18735.
(4) D-Xylulose 5-phosphate <=> D-Ribulose 5-phosphate. D-Ribulose 5-phosphate <=> D-Xylulose 5-phosphate (R01529, EC 5.1.3.1). Catalysed by ribulose-phosphate 3-epimerase: KO02_14280.
(5) D-Ribulose 5-phosphate <=> D-Ribose 5-phosphate. D-Ribose 5-phosphate <=> D-Ribulose 5-phosphate (R01056, EC 5.3.1.6). Catalysed by ribose 5-phosphate isomerase B: KO02_03960.

Catechol ortho-cleavage, catechol => 3-oxoadipate (module M00568, complete in this genome)
(1) Catechol <=> cis,cis-Muconate. Catechol + Oxygen <=> cis,cis-Muconate (R00817, EC 1.13.11.1). Catalysed by catechol 1,2-dioxygenase: KO02_15955.
(2) cis,cis-Muconate <=> (S)-5-Oxo-2,5-dihydrofuran-2-acetate (R06989, EC 5.5.1.1). Catalysed by muconate cycloisomerase: KO02_15945.
(3) (S)-5-Oxo-2,5-dihydrofuran-2-acetate <=> 2-Oxo-2,3-dihydrofuran-5-acetate (R06990, EC 5.3.3.4). Catalysed by muconolactone D-isomerase: KO02_15950.
(4) 2-Oxo-2,3-dihydrofuran-5-acetate <=> 3-Oxoadipate. 2-Oxo-2,3-dihydrofuran-5-acetate + H2O <=> 3-Oxoadipate (R02991, EC 3.1.1.24). Catalysed by 3-oxoadipate enol-lactonase: KO02_15980.

Reductive pentose phosphate cycle (Calvin cycle) (module M00165, partly present)
(1) CO2 + D-Ribulose 1,5-bisphosphate <=> 3-Phospho-D-glycerate. Reaction R00024. No gene is listed for this step.
(2) 3-Phospho-D-glycerate <=> 3-Phospho-D-glyceroyl phosphate. ATP + 3-Phospho-D-glycerate <=> ADP + 3-Phospho-D-glyceroyl phosphate (R01512, EC 2.7.2.3). Catalysed by phosphoglycerate kinase: pgk (KO02_05580).
(3) 3-Phospho-D-glyceroyl phosphate <=> D-Glyceraldehyde 3-phosphate. D-Glyceraldehyde 3-phosphate + Orthophosphate + NAD+ <=> 3-Phospho-D-glyceroyl phosphate + NADH + H+ (R01061, EC 1.2.1.12). Catalysed by glyceraldehyde 3-phosphate dehydrogenase (phosphorylating): KO02_11060, KO02_14245.
(4) D-Glyceraldehyde 3-phosphate <=> Glycerone phosphate (R01015, EC 5.3.1.1). Catalysed by triosephosphate isomerase (TIM): KO02_05840.
(5) D-Glyceraldehyde 3-phosphate + Glycerone phosphate <=> D-Fructose 1,6-bisphosphate. D-Fructose 1,6-bisphosphate <=> Glycerone phosphate + D-Glyceraldehyde 3-phosphate (R01068, EC 4.1.2.13). Catalysed by fructose-bisphosphate aldolase, class II: KO02_07725; fructose-bisphosphate aldolase, class I: KO02_09205.
(6) D-Fructose 1,6-bisphosphate <=> D-Fructose 6-phosphate. D-Fructose 1,6-bisphosphate + H2O <=> D-Fructose 6-phosphate + Orthophosphate (R00762, EC 3.1.3.11). Catalysed by fructose-1,6-bisphosphatase I: KO02_06045.
(7) D-Fructose 6-phosphate + D-Glyceraldehyde 3-phosphate <=> D-Erythrose 4-phosphate + D-Xylulose 5-phosphate. Reaction R01067 (KO02_18730, KO02_18735), as in step 1 of module M00007.
(8) D-Erythrose 4-phosphate + Glycerone phosphate <=> Sedoheptulose 1,7-bisphosphate. Sedoheptulose 1,7-bisphosphate <=> Glycerone phosphate + D-Erythrose 4-phosphate (R01829, EC 4.1.2.13). Catalysed by fructose-bisphosphate aldolase, class II: KO02_07725; fructose-bisphosphate aldolase, class I: KO02_09205.
(9) From the product of step 7: D-Erythrose 4-phosphate + D-Fructose 6-phosphate <=> Sedoheptulose 7-phosphate + D-Glyceraldehyde 3-phosphate. Reaction R08575 (KO02_17145), as in step 2 of module M00007.
(10) From the product of step 8: Sedoheptulose 1,7-bisphosphate <=> Sedoheptulose 7-phosphate. Reaction R01845. No gene is listed for this step.
(11) Sedoheptulose 7-phosphate + D-Glyceraldehyde 3-phosphate <=> D-Ribose 5-phosphate + D-Xylulose 5-phosphate. Reaction R01641 (KO02_18730, KO02_18735), as in step 3 of module M00007.
(12) D-Ribose 5-phosphate <=> D-Ribulose 5-phosphate. Reaction R01056 (KO02_03960), as in step 5 of module M00007.
(13) From the product of step 11: D-Xylulose 5-phosphate <=> D-Ribulose 5-phosphate. Reaction R01529 (KO02_14280), as in step 4 of module M00007.
(14) D-Ribulose 5-phosphate <=> D-Ribulose 1,5-bisphosphate. Reaction R01523. No gene is listed for this step.

Pentose phosphate pathway (Pentose phosphate cycle) (module M00004, partly present)
(1) beta-D-Glucose 6-phosphate <=> D-Glucono-1,5-lactone 6-phosphate. Reaction R02736 or R10907. No gene is listed for this step.
(2) D-Glucono-1,5-lactone 6-phosphate <=> 6-Phospho-D-gluconate. D-Glucono-1,5-lactone 6-phosphate + H2O <=> 6-Phospho-D-gluconate (R02035, EC 3.1.1.31). Catalysed by 6-phosphogluconolactonase: KO02_20040.
(3) 6-Phospho-D-gluconate <=> D-Ribulose 5-phosphate. Reaction R01528 or R10221. No gene is listed for this step.
(4) D-Ribulose 5-phosphate <=> D-Xylulose 5-phosphate. Reaction R01529 (KO02_14280), as in step 4 of module M00007.
(5) From the product of step 3: D-Ribulose 5-phosphate <=> D-Ribose 5-phosphate. Reaction R01056 (KO02_03960), as in step 5 of module M00007.
(6) D-Ribose 5-phosphate + D-Xylulose 5-phosphate <=> Sedoheptulose 7-phosphate + D-Glyceraldehyde 3-phosphate. Reaction R01641 (KO02_18730, KO02_18735), as in step 3 of module M00007.
(7) Sedoheptulose 7-phosphate + D-Glyceraldehyde 3-phosphate <=> D-Erythrose 4-phosphate + D-Fructose 6-phosphate. Reaction R08575 (KO02_17145), as in step 2 of module M00007.
(8) D-Erythrose 4-phosphate + D-Xylulose 5-phosphate <=> D-Fructose 6-phosphate + D-Glyceraldehyde 3-phosphate. Reaction R01067 (KO02_18730, KO02_18735), as in step 1 of module M00007.
(9) D-Fructose 6-phosphate <=> alpha-D-Glucose 6-phosphate. alpha-D-Glucose 6-phosphate <=> D-Fructose 6-phosphate (R13199, EC 5.3.1.9). Catalysed by glucose-6-phosphate isomerase: pgi (KO02_22980).
(10) alpha-D-Glucose 6-phosphate <=> beta-D-Glucose 6-phosphate (R02739, EC 5.3.1.9). Catalysed by glucose-6-phosphate isomerase: pgi.

Reductive citrate cycle (Arnon-Buchanan cycle) (module M00173, partly present)
(1) Acetyl-CoA <=> Pyruvate. Reaction R01196 or R10866. No gene is listed for this step.
(2) Pyruvate <=> Phosphoenolpyruvate. Reaction R00199 or R00206. No gene is listed for this step.
(3) Phosphoenolpyruvate <=> Oxaloacetate. Orthophosphate + Oxaloacetate <=> H2O + Phosphoenolpyruvate + CO2 (R00345, EC 4.1.1.31). Catalysed by phosphoenolpyruvate carboxylase: KO02_05655.
(4) Oxaloacetate <=> (S)-Malate. Reaction R00342 (KO02_17125), as in step 8 of module M00982.
(5) (S)-Malate <=> Fumarate. Reaction R01082 (fumC), as in step 7 of module M00982.
(6) Fumarate <=> Succinate. Reaction R02164 (sdhA, KO02_02590, KO02_08195, KO02_02600), as in step 6 of module M00982.
(7) Succinate <=> Succinyl-CoA. ATP + Succinate + CoA <=> ADP + Orthophosphate + Succinyl-CoA (R00405, EC 6.2.1.5). Catalysed by succinyl-CoA synthetase alpha subunit: KO02_04310; succinyl-CoA synthetase beta subunit: sucC (KO02_03645).
(8) Succinyl-CoA <=> 2-Oxoglutarate. Reaction R01197. No gene is listed for this step.
(9) 2-Oxoglutarate <=> Isocitrate. Isocitrate + NADP+ <=> 2-Oxoglutarate + CO2 + NADPH + H+ (R00267, EC 1.1.1.42). Catalysed by isocitrate dehydrogenase: KO02_08105, KO02_11130.
(10) Isocitrate <=> cis-Aconitate. Isocitrate <=> cis-Aconitate + H2O (R01900, EC 4.2.1.3). Catalysed by aconitate hydratase 2 / 2-methylisocitrate dehydratase: KO02_14275; aconitate hydratase A / 2-methylisocitrate dehydratase: acnA, KO02_14270.
(11) cis-Aconitate <=> Citrate. Citrate <=> cis-Aconitate + H2O (R01325, EC 4.2.1.3). Catalysed by aconitate hydratase 2 / 2-methylisocitrate dehydratase: KO02_14275; aconitate hydratase A / 2-methylisocitrate dehydratase: acnA, KO02_14270.
(12) Citrate <=> (3S)-Citryl-CoA. Reaction R01322. No gene is listed for this step.
(13) (3S)-Citryl-CoA <=> Oxaloacetate + Acetyl-CoA. Reaction R00354. No gene is listed for this step.

Assimilatory sulfate reduction, sulfate => H2S (module M00176, partly present)
(1) Sulfate <=> Adenylyl sulfate. ATP + Sulfate <=> Diphosphate + Adenylyl sulfate (R00529, EC 2.7.7.4). Catalysed by sulfate adenylyltransferase subunit 1: KO02_11950; sulfate adenylyltransferase subunit 2: KO02_11955.
(2) Adenylyl sulfate <=> 3'-Phosphoadenylyl sulfate. Reaction R00509. No gene is listed for this step.
(3) 3'-Phosphoadenylyl sulfate <=> Sulfite. Thioredoxin + 3'-Phosphoadenylyl sulfate <=> Thioredoxin disulfide + Sulfite + Adenosine 3',5'-bisphosphate (R02021, EC 1.8.4.8). Catalysed by phosphoadenosine phosphosulfate reductase: KO02_11960.
(4) Sulfite <=> Hydrogen sulfide. Hydrogen sulfide + 3 NADP+ + 3 H2O <=> Sulfite + 3 NADPH + 3 H+ (R00858, EC 1.8.1.2). Catalysed by sulfite reductase (NADPH) flavoprotein alpha-component: KO02_05390. Alternatively: Hydrogen sulfide + 6 Oxidized ferredoxin + 3 H2O <=> Sulfite + 6 Reduced ferredoxin + 6 H+ (R00859, EC 1.8.7.1). Catalysed by sulfite reductase (ferredoxin): KO02_11975.

Galacturonate degradation, bacteria, galacturonate => pyruvate + glyceraldehyde-3P (module M00631, partly present)
(1) D-Galacturonate <=> D-Tagaturonate (R01983, EC 5.3.1.12). Catalysed by glucuronate isomerase: KO02_00010.
(2) D-Tagaturonate <=> D-Altronate. Reaction R02555. No gene is listed for this step.
(3) D-Altronate <=> 2-Dehydro-3-deoxy-D-gluconate. D-Altronate <=> 2-Dehydro-3-deoxy-D-gluconate + H2O (R01540, EC 4.2.1.7). Catalysed by altronate hydrolase: KO02_11035.
(4) 2-Dehydro-3-deoxy-D-gluconate <=> 2-Dehydro-3-deoxy-6-phospho-D-gluconate. ATP + 2-Dehydro-3-deoxy-D-gluconate <=> ADP + 2-Dehydro-3-deoxy-6-phospho-D-gluconate (R01541, EC 2.7.1.45). Catalysed by 2-dehydro-3-deoxygluconokinase: KO02_00025.
(5) 2-Dehydro-3-deoxy-6-phospho-D-gluconate <=> Pyruvate + D-Glyceraldehyde 3-phosphate. 2-Dehydro-3-deoxy-6-phospho-D-gluconate <=> D-Glyceraldehyde 3-phosphate + Pyruvate (R05605, EC 4.1.2.14). Catalysed by 2-dehydro-3-deoxyphosphogluconate aldolase / (4S)-4-hydroxy-2-oxoglutarate aldolase: KO02_00030.

Further reactions
  Acetyl-CoA <=> Malonyl-CoA. ATP + Acetyl-CoA + HCO3- <=> ADP + Orthophosphate + Malonyl-CoA (R00742, EC 6.4.1.2). Catalysed by acetyl-CoA carboxylase, biotin carboxylase subunit: KO02_03970; acetyl-CoA carboxylase carboxyl transferase subunit alpha: KO02_12955; acetyl-CoA carboxylase carboxyl transferase subunit beta: KO02_03495; acetyl-CoA carboxylase biotin carboxyl carrier protein: KO02_03975.
  3-Hydroxypropionyl-CoA <=> Propenoyl-CoA. 3-Hydroxypropionyl-CoA <=> Propenoyl-CoA + H2O (R03045, EC 4.2.1.17). Catalysed by 3-hydroxyacyl-CoA dehydrogenase / enoyl-CoA hydratase / 3-hydroxybutyryl-CoA epimerase: KO02_06535.
  Crotonoyl-CoA <=> (S)-3-Hydroxybutanoyl-CoA. (S)-3-Hydroxybutanoyl-CoA <=> Crotonoyl-CoA + H2O (R03026, EC 4.2.1.17). Catalysed by 3-hydroxyacyl-CoA dehydrogenase / enoyl-CoA hydratase / 3-hydroxybutyryl-CoA epimerase: KO02_06535.
  (S)-3-Hydroxybutanoyl-CoA <=> Acetoacetyl-CoA. (S)-3-Hydroxybutanoyl-CoA + NAD+ <=> Acetoacetyl-CoA + NADH + H+ (R01975, EC 1.1.1.35). Catalysed by 3-hydroxyacyl-CoA dehydrogenase / enoyl-CoA hydratase / 3-hydroxybutyryl-CoA epimerase: KO02_06535; 3-hydroxyacyl-CoA dehydrogenase: KO02_20660.
  Acetoacetyl-CoA <=> Acetyl-CoA. 2 Acetyl-CoA <=> CoA + Acetoacetyl-CoA (R00238, EC 2.3.1.16, 2.3.1.9). Catalysed by acetyl-CoA C-acetyltransferase: KO02_06545; acetyl-CoA acyltransferase: KO02_20655.
  2-Hydroxymuconate <=> gamma-Oxalocrotonate (R03966, EC 5.3.2.6). Catalysed by 4-oxalocrotonate tautomerase: KO02_10195.
  2-Hydroxy-5-methyl-cis,cis-muconate <=> 2-Oxo-5-methyl-cis-muconate (R05389, EC 5.3.2.6). Catalysed by 4-oxalocrotonate tautomerase: KO02_10195.
  Oxaloacetate + Acetyl-CoA <=> Citrate. Citrate + CoA <=> Acetyl-CoA + H2O + Oxaloacetate (R00351, EC 2.3.3.1, 2.3.3.5). Catalysed by citrate synthase: gltA (KO02_19615); 2-methylcitrate synthase: KO02_06525.
  Isocitrate <=> Oxalosuccinate. Isocitrate + NADP+ <=> Oxalosuccinate + NADPH + H+ (R01899, EC 1.1.1.42). Catalysed by isocitrate dehydrogenase: KO02_08105, KO02_11130.
  Oxalosuccinate <=> 2-Oxoglutarate. Oxalosuccinate <=> 2-Oxoglutarate + CO2 (R00268, EC 1.1.1.42). Catalysed by isocitrate dehydrogenase: KO02_08105, KO02_11130.
  2-Oxoglutarate <=> L-Glutamate. L-Glutamate + NADP+ + H2O <=> 2-Oxoglutarate + Ammonia + NADPH + H+ (R00248, EC 1.4.1.13, 1.4.1.4). Catalysed by glutamate dehydrogenase (NADP+): KO02_11900; glutamate synthase (NADPH) large chain: KO02_03565; glutamate synthase (NADPH) small chain: gltD (KO02_03560).
  5-Oxopentanoate <=> Glutarate. 5-Oxopentanoate + NAD+ + H2O <=> Glutarate + NADH + H+ (R02401, EC 1.2.1.20). Catalysed by succinate-semialdehyde dehydrogenase / glutarate-semialdehyde dehydrogenase: KO02_10340, gabD (KO02_18930).
  Glutaryl-CoA <=> Crotonoyl-CoA. Glutaryl-CoA + Electron-transferring flavoprotein <=> Crotonoyl-CoA + Reduced electron-transferring flavoprotein + CO2 (R02488, EC 1.3.8.6). Catalysed by glutaryl-CoA dehydrogenase: KO02_02855, KO02_18705.
  L-2-Aminoadipate 6-semialdehyde <=> L-2-Aminoadipate (R13037). Catalysed by L-aminoadipate-semialdehyde dehydrogenase: KO02_02850.
  Glycine <=> L-Serine. 5,10-Methylenetetrahydrofolate + Glycine + H2O <=> Tetrahydrofolate + L-Serine (R00945, EC 2.1.2.1). Catalysed by glycine hydroxymethyltransferase: glyA (KO02_03850).
  Hydroxypyruvate <=> D-Glycerate. D-Glycerate + NAD+ <=> Hydroxypyruvate + NADH + H+ (R01388, EC 1.1.1.26). Catalysed by glyoxylate reductase: KO02_14065.
  2-Phospho-D-glycerate <=> Phosphoenolpyruvate. 2-Phospho-D-glycerate <=> Phosphoenolpyruvate + H2O (R00658, EC 4.2.1.11). Catalysed by enolase 1/2/3: eno (KO02_07655).
  Phenylacetyl-CoA <=> 2-(1,2-Epoxy-1,2-dihydrophenyl)acetyl-CoA. Phenylacetyl-CoA + Oxygen + NADPH + H+ <=> 2-(1,2-Epoxy-1,2-dihydrophenyl)acetyl-CoA + H2O + NADP+ (R09838, EC 1.14.13.149). Catalysed by ring-1,2-phenylacetyl-CoA epoxidase subunit PaaE: KO02_14145.
  5-Carboxy-2-pentenoyl-CoA <=> (3S)-3-Hydroxyadipyl-CoA. 5-Carboxy-2-pentenoyl-CoA + H2O <=> (3S)-3-Hydroxyadipyl-CoA (R06942, EC 4.2.1.17). Catalysed by 3-hydroxyacyl-CoA dehydrogenase / enoyl-CoA hydratase / 3-hydroxybutyryl-CoA epimerase: KO02_06535.
  (3S)-3-Hydroxyadipyl-CoA <=> 3-Oxoadipyl-CoA. (3S)-3-Hydroxyadipyl-CoA + NAD+ <=> 3-Oxoadipyl-CoA + NADH + H+ (R06941, EC 1.1.1.35). Catalysed by 3-hydroxyacyl-CoA dehydrogenase / enoyl-CoA hydratase / 3-hydroxybutyryl-CoA epimerase: KO02_06535.
  3-Oxoadipyl-CoA <=> Succinyl-CoA. Succinyl-CoA + Acetyl-CoA <=> CoA + 3-Oxoadipyl-CoA (R00829, EC 2.3.1.16, 2.3.1.174). Catalysed by acetyl-CoA acyltransferase: KO02_20655; 3-oxoadipyl-CoA thiolase: KO02_15995.
  Acetate <=> Acetyl-CoA. ATP + Acetate + CoA <=> AMP + Diphosphate + Acetyl-CoA (R00235, EC 6.2.1.1). Catalysed by acetyl-CoA synthetase: KO02_19945.
  10-Formyltetrahydrofolate <=> 5,10-Methenyltetrahydrofolate. 5,10-Methenyltetrahydrofolate + H2O <=> 10-Formyltetrahydrofolate + H+ (R01655, EC 3.5.4.9). Catalysed by methylenetetrahydrofolate dehydrogenase (NADP+) / methenyltetrahydrofolate cyclohydrolase: KO02_07030.
  5,10-Methenyltetrahydrofolate <=> 5,10-Methylenetetrahydrofolate. 5,10-Methylenetetrahydrofolate + NADP+ <=> 5,10-Methenyltetrahydrofolate + NADPH (R01220, EC 1.5.1.5). Catalysed by methylenetetrahydrofolate dehydrogenase (NADP+) / methenyltetrahydrofolate cyclohydrolase: KO02_07030.
  5,10-Methylenetetrahydrofolate <=> 5-Methyltetrahydrofolate. 5-Methyltetrahydrofolate + NAD+ <=> 5,10-Methylenetetrahydrofolate + NADH + H+ (R07168, EC 1.5.1.54). Catalysed by methylenetetrahydrofolate reductase (NADH): KO02_20750.
  (2R)-3-Sulfolactate <=> 3-Sulfopyruvate. (2R)-3-Sulfolactate + NAD+ <=> 3-Sulfopyruvate + NADH + H+ (R07136, EC 1.1.1.37). Catalysed by malate dehydrogenase: KO02_17125.
  L-Aspartate <=> 4-Phospho-L-aspartate. ATP + L-Aspartate <=> ADP + 4-Phospho-L-aspartate (R00480, EC 2.7.2.4). Catalysed by aspartate kinase: KO02_08130, KO02_12895; bifunctional aspartokinase / homoserine dehydrogenase 1: KO02_18795.
  4-Phospho-L-aspartate <=> L-Aspartate 4-semialdehyde. L-Aspartate 4-semialdehyde + Orthophosphate + NADP+ <=> 4-Phospho-L-aspartate + NADPH + H+ (R02291, EC 1.2.1.11). Catalysed by aspartate-semialdehyde dehydrogenase: KO02_22840.
  L-Xylulose 5-phosphate <=> L-Ribulose 5-phosphate. L-Ribulose 5-phosphate <=> L-Xylulose 5-phosphate (R03244, EC 5.1.3.22). Catalysed by L-ribulose-5-phosphate 3-epimerase: KO02_12655, KO02_15205.
  L-Ribulose 5-phosphate <=> D-Xylulose 5-phosphate (R05850, EC 5.1.3.4). Catalysed by L-ribulose-5-phosphate 4-epimerase: araD (KO02_20260).
  D-Fructose 6-phosphate <=> D-Fructose 1,6-bisphosphate. ATP + D-Fructose 6-phosphate <=> ADP + D-Fructose 1,6-bisphosphate (R00756, EC 2.7.1.11). Catalysed by 6-phosphofructokinase 1: KO02_11070, KO02_22975; 6-phosphofructokinase 2: KO02_09200.
  Oxaloacetate <=> Phosphoenolpyruvate. ATP + Oxaloacetate <=> ADP + Phosphoenolpyruvate + CO2 (R00341, EC 4.1.1.49). Catalysed by phosphoenolpyruvate carboxykinase (ATP): KO02_06040.
  (S)-Malate <=> Pyruvate + CO2. (S)-Malate + NADP+ <=> Pyruvate + CO2 + NADPH + H+ (R00216, EC 1.1.1.40). Catalysed by malate dehydrogenase (oxaloacetate-decarboxylating)(NADP+): KO02_03240.
  Thiosulfate <=> Tetrathionate. 2 Thiosulfate + 2 Ferricytochrome c <=> Tetrathionate + 2 Ferrocytochrome c (R00029, EC 1.8.2.2). Catalysed by thiosulfate dehydrogenase: KO02_19600.
  Acetaldehyde <=> Acetate. Acetaldehyde + NAD+ + H2O <=> Acetate + NADH + H+ (R00710, EC 1.2.1.3). Catalysed by aldehyde dehydrogenase (NAD+): KO02_13955.
  Acetaldehyde <=> Acetate. Acetaldehyde + NADP+ + H2O <=> Acetate + NADPH + H+ (R00711, EC 1.2.1.-). Catalysed by aldehyde dehydrogenase: KO02_19370.
  Glycolate <=> Glyoxylate. Glycolate + NAD+ <=> Glyoxylate + NADH + H+ (R00717, EC 1.1.1.26). Catalysed by glyoxylate reductase: KO02_14065.
  Succinate <=> Succinyl-CoA. Succinyl-CoA + Acetate <=> Acetyl-CoA + Succinate (R10343, EC 2.8.3.18). Catalysed by succinyl-CoA:acetate CoA-transferase: KO02_04335.
  Pyruvate <=> Phosphoenolpyruvate. ATP + Pyruvate <=> ADP + Phosphoenolpyruvate (R00200, EC 2.7.1.40). Catalysed by pyruvate kinase: KO02_02260.
  Pyruvate <=> Acetyl-CoA. Pyruvate + CoA + NAD+ <=> Acetyl-CoA + CO2 + NADH + H+ (R00209, EC 1.2.1.104). Catalysed by pyruvate dehydrogenase E1 component subunit alpha: KO02_02290; pyruvate dehydrogenase E1 component subunit beta: KO02_00765; dihydrolipoyl dehydrogenase: KO02_03670, KO02_03685; pyruvate dehydrogenase E2 component (dihydrolipoyllysine-residue acetyltransferase): KO02_02295.
  Succinate semialdehyde <=> Succinate. Succinate semialdehyde + NAD+ + H2O <=> Succinate + NADH + H+ (R00713, EC 1.2.1.16). Catalysed by succinate-semialdehyde dehydrogenase / glutarate-semialdehyde dehydrogenase: KO02_10340, gabD.
